One subsystem of GCF_964246095.1 (pascalaldo/bigg_models_data), a genome-scale metabolic model of an organism or community that the file does not name: 6 reactions and 12 genes.
The model file names no subsystems; reactions are grouped by the subsystem or pathway that their identifiers have in BiGG, VMH, KEGG or MetaCyc, so a group may be only a fragment of its pathway.

reaction | equation | compartment | EC | gene rule | PMID
UDP N acetylglucosamine diphosphorylase | N-Acetyl-D-glucosamine 1-phosphate + H+ + UTP <=> Diphosphate + UDP-N-acetyl-D-galactosamine | cytosol | 2.7.7.23 | CLOINNGCF_964246095_18810 | -
Glutamine synthetase | ATP + L-Glutamate + Ammonium => ADP + L-Glutamine + H+ + Phosphate | cytosol | 6.3.1.2 | CLOINNGCF_964246095_00745 or CLOINNGCF_964246095_01690 | -
Glutaminase | L-Glutamine + H2O => L-Glutamate + Ammonium | cytosol | 1.4.1.13, 1.4.7.1, 3.5.1.2, 3.5.1.38, 4.3.3.6, 6.3.4.2, 6.3.5.2, 6.3.5.4, 6.3.5.5 | CLOINNGCF_964246095_00920 or CLOINNGCF_964246095_16145 | -
Glutamate dehydrogenase (NADP) | L-Glutamate + H2O + NADP+ <=> 2-Oxoglutarate + H+ + NADPH + Ammonium | cytosol | 1.4.1.13, 1.4.1.3, 1.4.1.4 | CLOINNGCF_964246095_01670 or CLOINNGCF_964246095_02870 | -
Glutamate synthase  NADH2 | 2-Oxoglutarate + L-Glutamine + H+ + NADH => 2 L-Glutamate + NAD+ | cytosol | 1.4.1.14 | CLOINNGCF_964246095_00920 or (CLOINNGCF_964246095_01495 and CLOINNGCF_964246095_01675 and CLOINNGCF_964246095_01680 and CLOINNGCF_964246095_01685) | -
Glutamate synthase (NADPH) | 2-Oxoglutarate + L-Glutamine + H+ + NADPH => 2 L-Glutamate + NADP+ | cytosol | 1.4.1.13 | CLOINNGCF_964246095_00920 or CLOINNGCF_964246095_01680 or (CLOINNGCF_964246095_01680 and CLOINNGCF_964246095_09830) | -

Subsystem: Glutamate metabolism